One subsystem of KBase model GCF_000158275.2, a genome-scale metabolic model of Fusobacterium animalis 7_1: 29 reactions and 28 genes.
The model file names no subsystems; reactions are grouped by the subsystem or pathway that their identifiers have in BiGG, VMH, KEGG or MetaCyc, so a group may be only a fragment of its pathway.

1. D-galactose transport via ABC system
   H2O [cytosol] + ATP [cytosol] + Galactose [extracellular space] => ADP [cytosol] + Phosphate [cytosol] + H+ [cytosol] + Galactose [cytosol]
   Genes: FSDG_RS03655 and FSDG_RS03660 and FSDG_RS03665

2. Cob(1)alamin transport via ABC system, EC 3.6.3.33
   H2O [cytosol] + ATP [cytosol] + Cbl [extracellular space] => ADP [cytosol] + Phosphate [cytosol] + H+ [cytosol] + Cbl [cytosol]
   Genes: FSDG_RS02140

3. D-glucosamine transport via PEP:Pyr PTS
   Phosphoenolpyruvate [cytosol] + GLUM [extracellular space] <=> Pyruvate [cytosol] + D-Glucosamine phosphate [cytosol]
   Genes: FSDG_RS11395

4. D-fructose transport via PEP:Pyr PTS
   Phosphoenolpyruvate [cytosol] + D-Fructose [extracellular space] <=> Pyruvate [cytosol] + D-fructose-1-phosphate [cytosol]
   Genes: FSDG_RS11395 and FSDG_RS01670

5. mannitol transport via PEP:Pyr PTS
   Phosphoenolpyruvate [cytosol] + D-Mannitol [extracellular space] <=> Pyruvate [cytosol] + D-mannitol-1-phosphate [cytosol]
   Genes: FSDG_RS11395

6. maltose transport via PEP:Pyr PTS
   Phosphoenolpyruvate [cytosol] + Maltose [extracellular space] <=> Pyruvate [cytosol] + maltose-6-phosphate [cytosol]
   Genes: FSDG_RS11395

7. sucrose transport via PEP:Pyr PTS
   Phosphoenolpyruvate [cytosol] + Sucrose [extracellular space] <=> Pyruvate [cytosol] + 6-Phosphosucrose [cytosol]
   Genes: FSDG_RS11395

8. Galactitol transport via PEP:Pyr PTS
   Phosphoenolpyruvate [cytosol] + Dulcose [extracellular space] <=> Pyruvate [cytosol] + Galactitol 1-phosphate [cytosol]
   Genes: FSDG_RS11395

9. N-Acetyl-D-glucosamine transport via PEP:Pyr PTS
   Phosphoenolpyruvate [cytosol] + N-Acetyl-D-glucosamine [extracellular space] <=> Pyruvate [cytosol] + N-Acetyl-D-glucosamine 6-phosphate [cytosol]
   Genes: FSDG_RS10305 and FSDG_RS11395

10. arbutin transport via PEP:Pyr PTS
   Phosphoenolpyruvate [cytosol] + Ursin [extracellular space] <=> Pyruvate [cytosol] + Arbutin-6P [cytosol]
   Genes: FSDG_RS11395

11. D-sorbitol transport via PEP:Pyr PTS
   Phosphoenolpyruvate [cytosol] + Sorbitol [extracellular space] <=> Pyruvate [cytosol] + Sorbitol 6-phosphate [cytosol]
   Genes: FSDG_RS11395

12. D-mannose transport via PEP:Pyr PTS
   Phosphoenolpyruvate [cytosol] + D-Mannose [extracellular space] <=> Pyruvate [cytosol] + D-mannose-6-phosphate [cytosol]
   Genes: FSDG_RS11395

13. D-glucose transport via PEP:Pyr PTS
   D-Glucose [extracellular space] + Phosphoenolpyruvate [cytosol] <=> Pyruvate [cytosol] + D-glucose-6-phosphate [cytosol]
   Genes: FSDG_RS11395

14. trehalose transport via PEP:Pyr PTS
   Phosphoenolpyruvate [cytosol] + TRHL [extracellular space] <=> Pyruvate [cytosol] + Trehalose 6-phosphate [cytosol]
   Genes: FSDG_RS11395

15. Na+/glutamate symport
   L-Glutamate [extracellular space] + Na+ [extracellular space] <=> L-Glutamate [cytosol] + Na+ [cytosol]
   Genes: FSDG_RS05800 and FSDG_RS11435 and FSDG_RS07930

16. 4-aminobutyrate/glutamate antiport
   L-Glutamate [extracellular space] + GABA [cytosol] <=> L-Glutamate [cytosol] + GABA [extracellular space]
   Genes: FSDG_RS05505

17. nonpolar-amino-acid-transporting ATPase, EC 3.6.3.22
   H2O [cytosol] + ATP [cytosol] + L-Leucine [extracellular space] => ADP [cytosol] + Phosphate [cytosol] + H+ [cytosol] + L-Leucine [cytosol]
   Genes: FSDG_RS01715 or FSDG_RS01705 or FSDG_RS01710 or FSDG_RS01700 or FSDG_RS01695

18. arginine/ornithine antiporter
   L-Arginine [extracellular space] + Ornithine [cytosol] <=> L-Arginine [cytosol] + Ornithine [extracellular space]
   Genes: FSDG_RS01345 and FSDG_RS00680 and FSDG_RS01350

19. nonpolar-amino-acid-transporting ATPase, EC 3.6.3.22
   H2O [cytosol] + ATP [cytosol] + L-Methionine [extracellular space] => ADP [cytosol] + Phosphate [cytosol] + L-Methionine [cytosol] + H+ [cytosol]
   Genes: FSDG_RS04320 and FSDG_RS04315

20. spermidine transport via ABC system, EC 3.6.3.31
   H2O [cytosol] + ATP [cytosol] + Spermidine [extracellular space] => ADP [cytosol] + Phosphate [cytosol] + H+ [cytosol] + Spermidine [cytosol]
   Genes: FSDG_RS11420 and FSDG_RS11410 and FSDG_RS11415

21. Pantothenate sodium symporter
   PAN [extracellular space] + Na+ [extracellular space] <=> PAN [cytosol] + Na+ [cytosol]
   Genes: FSDG_RS06440

22. D-methionine transport via ABC system, EC 7.4.2.j
   H2O [cytosol] + ATP [cytosol] + D-Methionine [extracellular space] => ADP [cytosol] + Phosphate [cytosol] + H+ [cytosol] + D-Methionine [cytosol]
   Genes: FSDG_RS04320 and FSDG_RS04315

23. putrescine transport via ABC system, EC 3.6.3.31
   H2O [cytosol] + ATP [cytosol] + Putrescine [extracellular space] => ADP [cytosol] + Phosphate [cytosol] + H+ [cytosol] + Putrescine [cytosol]
   Genes: FSDG_RS11420 and FSDG_RS11410 and FSDG_RS11415

24. acetoacetate transport via proton symport
   H+ [extracellular space] + Acetoacetate [extracellular space] <=> H+ [cytosol] + Acetoacetate [cytosol]
   Genes: FSDG_RS08545

25. Butyrate transport via proton symport, reversible
   H+ [extracellular space] + Butyrate [extracellular space] <=> H+ [cytosol] + Butyrate [cytosol]
   Genes: FSDG_RS08545

26. monosaccharide-transporting ATPase, EC 3.6.3.17
   H2O [cytosol] + ATP [cytosol] + D-Ribose [extracellular space] => ADP [cytosol] + Phosphate [cytosol] + H+ [cytosol] + D-Ribose [cytosol]
   Genes: FSDG_RS08760

27. nonpolar-amino-acid-transporting ATPase, EC 3.6.3.22
   H2O [cytosol] + ATP [cytosol] + L-Isoleucine [extracellular space] => ADP [cytosol] + Phosphate [cytosol] + H+ [cytosol] + L-Isoleucine [cytosol]
   Genes: FSDG_RS01715 or FSDG_RS01705 or FSDG_RS01710 or FSDG_RS01700

28. ATP phosphohydrolase (polar-amino-acid-importing), EC 3.6.3.21, 7.4.2.1
   H2O [cytosol] + ATP [cytosol] + L-Glutamine [extracellular space] => ADP [cytosol] + Phosphate [cytosol] + L-Glutamine [cytosol] + H+ [cytosol]
   Genes: FSDG_RS01780

29. nonpolar-amino-acid-transporting ATPase, EC 3.6.3.22
   H2O [cytosol] + ATP [cytosol] + L-Valine [extracellular space] => ADP [cytosol] + Phosphate [cytosol] + H+ [cytosol] + L-Valine [cytosol]
   Genes: FSDG_RS01715 or FSDG_RS01705 or FSDG_RS01710 or FSDG_RS01700

Subsystem: Transport, Inner Membrane